AGORA2 Helicobacter pylori HP250ASi: Cell wall biosynthesis
Organism: Helicobacter pylori HP250ASi
36 reactions and 26 genes.
Reactions are grouped by the subsystem they have in other AGORA2 strains.

reaction | equation | compartment | EC | gene rule | PMID
CDPEAS: R07384 | CMP + 2 proton + Plasmenylethanolamine <-> 1-Alkenyl-2-acylglycerol + CDP-ethanolamine(1-) | cytoplasm | - | HMPREF1441_RS04765 or WP_001948562.1 | -
ETHAAL: Ethanolamine ammonia-lyase | Ethanolamine -> Acetaldehyde + Ammonium | cytoplasm | 4.3.1.7 | HMPREF1441_RS02655 or WP_000893845.1 | -
G1PACT: glucosamine-1-phosphate N-acetyltransferase | Acetyl-CoA + D-Glucosamine 1-phosphate -> N-Acetyl-D-glucosamine 1-phosphate + Coenzyme A + proton | cytoplasm | 2.3.1.157 | 1159069.3.210_5_4.peg | -
GLNSP1: glutamine synthetase (uaaAgld) | ATP + Ammonium + Undecaprenyl-diphospho-N-acetylmuramoyl-(N-acetylglucosamine)-L-alanyl-D-glutamyl-L-lysyl-D-alanyl-D-alanine -> ADP + proton + hydrogenphosphate + Undecaprenyl-diphospho-N-acetylmuramoyl-(N-acetylglucosamine)-L-alanyl-D-glutaminyl-L-lysyl-D-alanyl-D-alanine | cytoplasm | 6.3.1.2 | HMPREF1441_RS04850 | -
HDG3PACT: Hexadecanoyl(palmitoyl)-glycerol-3-phosphate O-acyltransferase | Glycerol 3-phosphate + fa6coa,Iso-C16:0 CoA Isohexadecanoyl-CoA <-> 1-hexadecanoyl-sn-glycerol 3-phosphate + Coenzyme A | cytoplasm | - | WP_001877123.1 or (HMPREF1441_RS05540 and HMPREF1441_RS05300) | -
PGAMT: phosphoglucosamine mutase | D-Glucosamine 1-phosphate <-> D-Glucosamine 6-phosphate | cytoplasm | 5.4.2.10 | 1159069.3.1162_3.peg or 1159069.3.1313_3.peg | -
SGAT: Stearoyl-glycerol-3-phosphate O-acyltransferase | Glycerol 3-phosphate + Stearoyl-CoA (n-C18:0CoA) -> 1-octadecanoyl-sn-glycerol 3-phosphate + Coenzyme A | cytoplasm | - | WP_001877123.1 or (HMPREF1441_RS05540 and HMPREF1441_RS05300) | -
TDG3PACT: Tetradecanoyl-CoA(myristoyl)-glycerol-3-phosphate O-acyltransferase | Glycerol 3-phosphate + Tetradecanoyl-CoA (n-C14:0CoA) <-> 1-tetradecanoyl-sn-glycerol 3-phosphate + Coenzyme A | cytoplasm | - | WP_001877123.1 or (HMPREF1441_RS05300 and HMPREF1441_RS05540) | -
TDPDRE: DTDP-4-Dehydrorhamnose 3, 5-Epimerase | dTDP-4-dehydro-6-deoxy-alpha-D-glucose(2-) -> dTDP-4-dehydro-6-deoxy-L-mannose(2-) | cytoplasm | 5.1.3.13 | - | -
TECA5S140: myristoyl-lipoteichoic acid synthesis (n=24), linked, N-acetylglucosamine substituted | Myristoyllipoteichoic acid (n=24), linked, unsubstituted + 24 UDP-N-acetyl-alpha-D-glucosamine(2-) <-> 24 proton + Myristoyllipoteichoic acid (n=24), linked, N-acetyl-D-glucosamine + 24 UDP | cytoplasm | 2.7.8.- | HMPREF1441_RS00110 | -
TECA5S160: palmitoyl-lipoteichoic acid synthesis (n=24), linked, N-acetylglucosamine substituted | Palmitoyllipoteichoic acid (n=24), linked, unsubstituted + 24 UDP-N-acetyl-alpha-D-glucosamine(2-) <-> 24 proton + Palmitoyllipoteichoic acid (n=24), linked, N-acetyl-D-glucosamine + 24 UDP | cytoplasm | 2.7.8.- | HMPREF1441_RS00110 | -
TECA5S180: stearoyl-lipoteichoic acid synthesis (n=24), linked, N-acetylglucosamine substituted | Stearoyllipoteichoic acid (n=24), linked, unsubstituted + 24 UDP-N-acetyl-alpha-D-glucosamine(2-) <-> 24 proton + Stearoyllipoteichoic acid (n=24), linked, N-acetyl-D-glucosamine + 24 UDP | cytoplasm | 2.7.8.- | HMPREF1441_RS00110 | -
TECA5SAI15: anteisopentadecanoyl-lipoteichoic acid synthesis (n=24), linked, N-acetylglucosamine substituted | Anteisopentadecanoyllipoteichoic acid (n=24), linked, unsubstituted + 24 UDP-N-acetyl-alpha-D-glucosamine(2-) <-> Anteisopentadecanoyllipoteichoic acid (n=24), linked, N-acetyl-D-glucosamine + 24 proton + 24 UDP | cytoplasm | 2.7.8.- | HMPREF1441_RS00110 | -
TECA5SAI17: anteisoheptadecanoyl-lipoteichoic acid synthesis (n=24), linked, N-acetylglucosamine substituted | Anteisoheptadecanoyllipoteichoic acid (n=24), linked, unsubstituted + 24 UDP-N-acetyl-alpha-D-glucosamine(2-) <-> Anteisoheptadecanoyllipoteichoic acid (n=24), linked, N-acetyl-D-glucosamine + 24 proton + 24 UDP | cytoplasm | 2.7.8.- | HMPREF1441_RS00110 | -
TECA5SI14: isotetradecanoyl-lipoteichoic acid synthesis (n=24), linked, N-acetylglucosamine substituted | Isotetradecanoyllipoteichoic acid (n=24), linked, unsubstituted + 24 UDP-N-acetyl-alpha-D-glucosamine(2-) <-> 24 proton + Isotetradecanoyllipoteichoic acid (n=24), linked, N-acetyl-D-glucosamine + 24 UDP | cytoplasm | 2.7.8.- | HMPREF1441_RS00110 | -
TECA5SI15: isopentadecanoyl-lipoteichoic acid synthesis (n=24), linked, N-acetylglucosamine substituted | Isopentadecanoyllipoteichoic acid (n=24), linked, unsubstituted + 24 UDP-N-acetyl-alpha-D-glucosamine(2-) <-> 24 proton + Isopentadecanoyllipoteichoic acid (n=24), linked, N-acetyl-D-glucosamine + 24 UDP | cytoplasm | 2.7.8.- | HMPREF1441_RS00110 | -
TECA5SI16: isohexadecanoyl-lipoteichoic acid synthesis (n=24), linked, N-acetylglucosamine substituted | Isohexadecanoyllipoteichoic acid (n=24), linked, unsubstituted + 24 UDP-N-acetyl-alpha-D-glucosamine(2-) <-> 24 proton + Isohexadecanoyllipoteichoic acid (n=24), linked, N-acetyl-D-glucosamine + 24 UDP | cytoplasm | 2.7.8.- | HMPREF1441_RS00110 | -
TECA5SI17: isoheptadecanoyl-lipoteichoic acid synthesis (n=24), linked, N-acetylglucosamine substituted | Isoheptadecanoyllipoteichoic acid (n=24), linked, unsubstituted + 24 UDP-N-acetyl-alpha-D-glucosamine(2-) <-> 24 proton + Isoheptadecanoyllipoteichoic acid (n=24), linked, N-acetyl-D-glucosamine + 24 UDP | cytoplasm | 2.7.8.- | HMPREF1441_RS00110 | -
UAPGR: UDP-N-acetylenolpyruvoylglucosamine reductase | proton + Nicotinamide adenine dinucleotide phosphate - reduced + UDP-N-acetyl-3-O-(1-carboxyvinyl)-D-glucosamine -> Nicotinamide adenine dinucleotide phosphate + UDP-N-acetylmuramate | cytoplasm | 1.1.1.158 | HMPREF1441_RS03560 or WP_001949504.1 | -
UAMAS: UDP-N-acetylmuramoyl-L-alanine synthetase | L-alanine + ATP + UDP-N-acetylmuramate -> ADP + proton + hydrogenphosphate + UDP-N-acetylmuramoyl-L-alanine | cytoplasm | 6.3.2.8 | HMPREF1441_RS06995 or WP_001950259.1 | -
UAMAGS: UDP-N-acetylmuramoyl-L-alanyl-D-glutamate synthetase | ATP + D-Glutamate + UDP-N-acetylmuramoyl-L-alanine -> ADP + proton + hydrogenphosphate + UDP-N-acetylmuramoyl-L-alanyl-D-glutamate | cytoplasm | 6.3.2.9 | WP_001949639.1 or HMPREF1441_RS04770 | -
AMAGLL: UDP-N-acetylmuramoyl-L-alanyl-D-glutamate:L-lysine ligase | ATP + L-lysine + UDP-N-acetylmuramoyl-L-alanyl-D-glutamate <-> ADP + proton + hydrogenphosphate + UDP-N-acetylmuramoyl-L-alanyl-alpha-D-glutamyl-L-lysine | cytoplasm | - | WP_001983514.1 or HMPREF1441_RS06560 | -
UAAGDS: UDP-N-acetylmuramoyl-L-alanyl-D-glutamyl-meso-2,6-diaminopimelate synthetase | meso-2,6-Diaminoheptanedioate + ATP + UDP-N-acetylmuramoyl-L-alanyl-D-glutamate -> ADP + proton + hydrogenphosphate + UDP-N-acetylmuramoyl-L-alanyl-D-gamma-glutamyl-meso-2,6-diaminopimelate | cytoplasm | 6.3.2.13 | HMPREF1441_RS05615 | -
UGMDDS: UDP-N-acetylmuramoyl-L-alanyl-D-glutamyl-meso-2,6-diaminopimeloyl-D-alanyl-D-alanine synthetase | D-Alanyl-D-alanine + ATP + UDP-N-acetylmuramoyl-L-alanyl-D-gamma-glutamyl-meso-2,6-diaminopimelate -> ADP + proton + hydrogenphosphate + UDP-N-acetylmuramoyl-L-alanyl-D-glutamyl-meso-2,6-diaminopimeloyl-D-alanyl-D-alanine | cytoplasm | 6.3.2.15 | - | -
PAPPT3: phospho-N-acetylmuramoyl-pentapeptide-transferase (meso-2,6-diaminopimelate) | Undecaprenyl phosphate + UDP-N-acetylmuramoyl-L-alanyl-D-glutamyl-meso-2,6-diaminopimeloyl-D-alanyl-D-alanine -> Undecaprenyl-diphospho-N-acetylmuramoyl-L-alanyl-D-glutamyl-meso-2,6-diaminopimeloyl-D-alanyl-D-alanine + UMP | cytoplasm | 2.7.8.13 | WP_001948562.1 or HMPREF1441_RS04765 | -
UAGPT3: UDP-N-acetylglucosamine-N-acetylmuramyl-(pentapeptide)pyrophosphoryl-undecaprenol N-acetylglucosamine transferase | UDP-N-acetyl-alpha-D-glucosamine(2-) + Undecaprenyl-diphospho-N-acetylmuramoyl-L-alanyl-D-glutamyl-meso-2,6-diaminopimeloyl-D-alanyl-D-alanine -> proton + Undecaprenyl-diphospho-N-acetylmuramoyl-(N-acetylglucosamine)-L-ala-D-glu-meso-2,6-diaminopimeloyl-D-ala-D-ala + UDP | cytoplasm | 2.4.1.227 | WP_001949674.1 or HMPREF1441_RS03360 | -
GLNSP3: glutamine synthetase (uaagmda) | ATP + Ammonium + Undecaprenyl-diphospho-N-acetylmuramoyl-(N-acetylglucosamine)-L-ala-D-glu-meso-2,6-diaminopimeloyl-D-ala-D-ala -> ADP + proton + hydrogenphosphate + Undecaprenyl-diphospho-N-acetylmuramoyl-(N-acetylglucosamine)-L-alanyl-D-glutaminyl-meso-2,6-diaminopimeloyl-D-alanyl-D-alanine | cytoplasm | 6.3.1.2 | HMPREF1441_RS04850 | -
PEPGLY: Peptidoglycan subunit synthesis | Peptidoglycan polymer (n-1 subunits) + proton + Undecaprenyl-diphospho-N-acetylmuramoyl-(N-acetylglucosamine)-L-ala-D-glu-meso-2,6-diaminopimeloyl-D-ala-D-ala -> Peptidoglycan polymer (n subunits) + Carbon dioxide + Undecaprenyl diphosphate | cytoplasm | - | HMPREF1441_RS02795 | -
UDCPDP: undecaprenyl-diphosphatase | Water + Undecaprenyl diphosphate -> proton + hydrogenphosphate + Undecaprenyl phosphate | cytoplasm | 3.6.1.27 | - | -
ACGAMT: UDP-N-acetylglucosamine:undecaprenylphosphate N-acetylglucosamine -1-phosphate transferase | UDP-N-acetyl-alpha-D-glucosamine(2-) + Undecaprenyl phosphate -> UMP + Undecaprenyl diphospho N-acetyl-glucosamine | cytoplasm | 2.7.8.33 | HMPREF1441_RS00110 | -
PAPPT2: phospho-N-acetylmuramoyl-pentapeptide-transferase (gamma-glutamate) | UDP-N-acetylmuramoyl-L-alanyl-gamma-D-glutamyl-L-lysyl-D-alanyl-D-alanine + Undecaprenyl phosphate -> Undecaprenyl-diphospho-N-acetylmuramoyl-L-alanyl-gamma-D-glutamyl-L-lysyl-D-alanyl-D-alanine + UMP | cytoplasm | 2.7.8.13 | WP_001948562.1 or HMPREF1441_RS04765 | -
UAGPT2: UDP-N-acetylglucosamine-N-acetylmuramyl-(pentapeptide)pyrophosphoryl-undecaprenol N-acetylglucosamine transferase | Undecaprenyl-diphospho-N-acetylmuramoyl-L-alanyl-gamma-D-glutamyl-L-lysyl-D-alanyl-D-alanine + UDP-N-acetyl-alpha-D-glucosamine(2-) -> proton + Undecaprenyl-diphospho-N-acetylmuramoyl-(N-acetylglucosamine)-L-alanyl-gamma-D-glutamyl-L-lysyl-D-alanyl-D-alanine + UDP | cytoplasm | 2.4.1.227 | WP_001949674.1 or HMPREF1441_RS03360 | -
GLNSP2: glutamine synthetase (uaaGgla) | ATP + Ammonium + Undecaprenyl-diphospho-N-acetylmuramoyl-(N-acetylglucosamine)-L-alanyl-gamma-D-glutamyl-L-lysyl-D-alanyl-D-alanine -> ADP + proton + hydrogenphosphate + Undecaprenyl-diphospho-N-acetylmuramoyl-(N-acetylglucosamine)-L-alanyl-D-isoglutaminyl-L-lysyl-D-alanyl-D-alanine | cytoplasm | 6.3.1.2 | HMPREF1441_RS04850 | -
UAPGRx: UDP-N-acetylmuramate:NADP+ oxidoreductase | proton + Nicotinamide adenine dinucleotide - reduced + UDP-N-acetyl-3-O-(1-carboxyvinyl)-D-glucosamine -> Nicotinamide adenine dinucleotide + UDP-N-acetylmuramate | cytoplasm | - | WP_001949504.1 | -
UDCPDPS: Undecaprenyl diphosphate synthase | Farnesyl diphosphate + 8 Isopentenyl diphosphate -> 8 Diphosphate + Undecaprenyl diphosphate | cytoplasm | 2.5.1.31 | HMPREF1441_RS01395 | -
URFGTT | 2-Octaprenyl-6-methoxy-1,4-benzoquinone + S-Adenosyl-L-methionine -> 2-Octaprenyl-3-methyl-6-methoxy-1,4-benzoquinone + S-Adenosyl-L-homocysteine + proton | cytoplasm | 2.1.1.- | 1159069.3.859_13.peg | -

Genes: HMPREF1441_RS00110, WP_001983514.1, HMPREF1441_RS06560, HMPREF1441_RS04765, WP_001948562.1, HMPREF1441_RS02655, WP_000893845.1, 1159069.3.210_5_4.peg, HMPREF1441_RS04850, WP_001877123.1, HMPREF1441_RS05540, HMPREF1441_RS05300, HMPREF1441_RS02795, 1159069.3.1162_3.peg, 1159069.3.1313_3.peg, HMPREF1441_RS05615, WP_001949674.1, HMPREF1441_RS03360, WP_001949639.1, HMPREF1441_RS04770, HMPREF1441_RS06995, WP_001950259.1, HMPREF1441_RS03560, WP_001949504.1, HMPREF1441_RS01395, 1159069.3.859_13.peg